Exchange and demand reactions in Brucella melitensis bv. 1 str. 16M
Subsystem of KBase model GCF_000007125.1, a genome-scale metabolic model of Brucella melitensis bv. 1 str. 16M. It holds 83 reactions.

Boundary reactions, extracellular space, leaves the system: CO2; Gly-Gln; Vitamin B12r; Gly-Tyr; L-Lysine; Gly-Phe; Glycine; L-Serine; Amylotriose; Glycerol-3-phosphate; ala-L-asp-L; Gly-Cys; Thiamin; ala-L-glu-L; Thyminose; D-Alanine; L-Aspartate; BET; D-Methionine; Nitrate; GABA; Gly-Leu; L-Isoleucine; Cytosine; Hg2+; gly-glu-L; met-L-ala-L; Maltose; 2-Oxoglutarate; gly-asn-L; L-methionine R-oxide; D-Serine; Ala-His; Uracil; Xylose; Gly-Met; Taurine; D-Galactonate; L-Leucine; Cys-Gly; Spermidine; Urea; ala-L-Thr-L; H2S2O3; Maltohexaose; BIOT; D-Ribose; Ala-Gln; Cd2+; L-Valine; Cbl; L-alanylglycine; Ala-Leu; L-Methionine S-oxide; L-Glutamate; gly-asp-L; gly-pro-L; Putrescine; Pb; L-Arabinose; L-Methionine; L-Proline; Vitamin B12; Allantoin.
Boundary reactions, extracellular space, both ways: Co2+; Zn2+; Mg; Mn2+; fe3; D-Glucose; NH3; Na+; Phosphate; Ca2+; K+; O2; Cl-; H+; H2O; Cu2+; Sulfate.
Boundary reactions, cytosol, leaves the system: S-Adenosyl-4-methylthio-2-oxobutanoate; Biomass.